2508949.3 (emmamglass/ProbioticsAndWomensHealth): Benzoate degradation
Organism: Candidatus Borkfalkia ceftriaxoniphila
3 reactions and 4 genes.
The model file names no subsystems; reactions are grouped by the subsystem or pathway that their identifiers have in BiGG, VMH, KEGG or MetaCyc, so a group may be only a fragment of its pathway.
Identifiers like sga:GALLO_0906 are KEGG genes, often of other species, which seem to stand in for this genome's matching genes.

1. 4-Carboxymuconolactone carboxy-lyase, EC 4.1.1.44
   4-Carboxymuconolactone + H+ => 3-oxoadipate-enol-lactone + CO2  (cytosol)
   Genes: sga:GALLO_0906 or vbc:C5Q97_18630

2. 4-Carboxymethylbut-3-en-4-olide enol-lactonohydrolase, EC 3.1.1.24
   3-oxoadipate-enol-lactone + H2O <=> 3-Oxoadipate + H+  (cytosol)
   Genes: mfc:BRM9_1198

3. 4-oxalocrotonate tautomerase, EC 5.3.2.-, 5.3.2.6
   2-Hydroxymuconate <=> 4-Oxalocrotonate  (cytosol)
   Genes: six:BSY16_5568

Genes: sga:GALLO_0906, vbc:C5Q97_18630, mfc:BRM9_1198, six:BSY16_5568